AGORA 1.03 Grimontia hollisae CIP 101886: Transport, extracellular (part 1 of 2)
Organism: Grimontia hollisae CIP 101886
164 reactions and 122 genes.

- 2-Hydroxyphenylacetate [extracellular space] + proton [extracellular space] <-> 2-Hydroxyphenylacetate [cytosol] + proton [cytosol]. 2-Hydroxyphenylacetate transport in via proton symport reversible, no gene assigned.
- L-dopa [extracellular space] + proton [extracellular space] -> L-dopa [cytosol] + proton [cytosol]. L-Dopa transport in via proton symport, no gene assigned.
- 3-methyl-2-oxopentanoate [extracellular space] + proton [extracellular space] <-> 3-methyl-2-oxopentanoate [cytosol] + proton [cytosol]. 3-Methyl-2-oxopentanoate transport via proton symport reversible, no gene assigned.
- 4-Aminobenzoate [extracellular space] + proton [extracellular space] -> 4-Aminobenzoate [cytosol] + proton [cytosol]. 4-aminobenzoic acid transport via proton symport, no gene assigned.
- 4-hydroxybenzoate [extracellular space] + proton [extracellular space] <-> 4-hydroxybenzoate [cytosol] + proton [cytosol]. 4-Hydroxybenzoate transport via proton symport, no gene assigned.
- 5-hydroxy-L-tryptophan [extracellular space] + proton [extracellular space] -> 5-hydroxy-L-tryptophan [cytosol] + proton [cytosol]. L-Dopa transport in via proton symport, no gene assigned.
- acetaldehyde [extracellular space] <-> acetaldehyde [cytosol]. Acetaldehyde Reversible Transport, no gene assigned.
- N-acetyl-D-glucosamine [extracellular space] + Phosphoenolpyruvate [cytosol] -> N-acetyl-D-glucosamine 6-phosphate(2-) [cytosol] + pyruvate [cytosol]. N-Acetyl-D-glucosamine transport via PEP:Pyr PTS, encoded by g.2925.peg.2010 and unknown gene and g.2925.peg.2010 and (g.2925.peg.2819 or g.2925.peg.2753).
- acetate [extracellular space] + proton [extracellular space] <-> acetate [cytosol] + proton [cytosol]. Acetate Reversible Transport via Proton Symport, no gene assigned.
- Adenosine [extracellular space] + proton [extracellular space] <-> Adenosine [cytosol] + proton [cytosol]. Adenosine Transport Cnt3, encoded by g.2925.peg.419.
- Adenosylcobalamin [extracellular space] + ATP [cytosol] + Water [cytosol] -> Adenosylcobalamin [cytosol] + ADP [cytosol] + proton [cytosol] + hydrogenphosphate [cytosol]. Adenosylcobalamin transport via ABC system, encoded by g.2925.peg.2962 and g.2925.peg.1839 and g.2925.peg.2902.
- L-alanyl-L-aspartate [extracellular space] + ATP [cytosol] + Water [cytosol] -> ADP [cytosol] + L-alanyl-L-aspartate [cytosol] + proton [cytosol] + hydrogenphosphate [cytosol]. L-alanyl-L-aspartate transport via ABC system, encoded by (g.2925.peg.83 or g.2925.peg.698) or g.2925.peg.307 or (g.2925.peg.542 or g.2925.peg.40) or g.2925.peg.3083 or (g.2925.peg.1123 or g.2925.peg.410 or g.2925.peg.142).
- L-alanyl-L-glutamine [extracellular space] + ATP [cytosol] + Water [cytosol] -> ADP [cytosol] + L-alanyl-L-glutamine [cytosol] + proton [cytosol] + hydrogenphosphate [cytosol]. L-alanyl-L-glutamine transport via ABC system, encoded by (g.2925.peg.698 or g.2925.peg.83) or g.2925.peg.307 or (g.2925.peg.40 or g.2925.peg.542) or g.2925.peg.3083 or (g.2925.peg.142 or g.2925.peg.410 or g.2925.peg.1123).
- L-alanyl-L-glutamate [extracellular space] + ATP [cytosol] + Water [cytosol] -> ADP [cytosol] + L-alanyl-L-glutamate [cytosol] + proton [cytosol] + hydrogenphosphate [cytosol]. L-alanyl-L-glutamate transport via ABC system, encoded by (g.2925.peg.698 or g.2925.peg.83) or g.2925.peg.307 or (g.2925.peg.542 or g.2925.peg.40) or g.2925.peg.3083 or (g.2925.peg.142 or g.2925.peg.410 or g.2925.peg.1123).
- L-alanylglycine [extracellular space] + ATP [cytosol] + Water [cytosol] -> ADP [cytosol] + L-alanylglycine [cytosol] + proton [cytosol] + hydrogenphosphate [cytosol]. L-alanylglycine transport via ABC system, encoded by (g.2925.peg.83 or g.2925.peg.698) or g.2925.peg.307 or (g.2925.peg.40 or g.2925.peg.542) or g.2925.peg.3083 or (g.2925.peg.1123 or g.2925.peg.410 or g.2925.peg.142).
- L-alanyl-L-histidine [extracellular space] + ATP [cytosol] + Water [cytosol] -> ADP [cytosol] + L-alanyl-L-histidine [cytosol] + proton [cytosol] + hydrogenphosphate [cytosol]. L-alanyl-L-histidine transport via ABC system, encoded by (g.2925.peg.698 or g.2925.peg.83) or g.2925.peg.307 or (g.2925.peg.40 or g.2925.peg.542) or g.2925.peg.3083 or (g.2925.peg.410 or g.2925.peg.1123 or g.2925.peg.142).
- L-alanyl-L-leucine [extracellular space] + ATP [cytosol] + Water [cytosol] -> ADP [cytosol] + L-alanyl-L-leucine [cytosol] + proton [cytosol] + hydrogenphosphate [cytosol]. L-alanyl-L-leucine transport via ABC system, encoded by (g.2925.peg.698 or g.2925.peg.83) or g.2925.peg.307 or (g.2925.peg.40 or g.2925.peg.542) or g.2925.peg.3083 or (g.2925.peg.410 or g.2925.peg.1123 or g.2925.peg.142).
- L-alanyl-L-threonine [extracellular space] + ATP [cytosol] + Water [cytosol] -> ADP [cytosol] + L-alanyl-L-threonine [cytosol] + proton [cytosol] + hydrogenphosphate [cytosol]. L-alanyl-L-threonine transport via ABC system, encoded by (g.2925.peg.698 or g.2925.peg.83) or g.2925.peg.307 or (g.2925.peg.542 or g.2925.peg.40) or g.2925.peg.3083 or (g.2925.peg.410 or g.2925.peg.1123 or g.2925.peg.142).
- L-alanine [extracellular space] + proton [extracellular space] <-> L-alanine [cytosol] + proton [cytosol]. L-Alanine Reversible Transport via Proton Symport, no gene assigned.
- Allantoin [extracellular space] + proton [extracellular space] <-> Allantoin [cytosol] + proton [cytosol]. Allatoin transport in via proton symport, encoded by g.2925.peg.1785.
- AMP [extracellular space] + proton [extracellular space] -> AMP [cytosol] + proton [cytosol]. AMP transport in via proton symport, irreversible, no gene assigned.
- Arbutin [extracellular space] + Phosphoenolpyruvate [cytosol] -> Arbutin 6-phosphate [cytosol] + pyruvate [cytosol]. arbutin transport via PEP:Pyr PTS, encoded by unknown genes and (g.2925.peg.2753 or g.2925.peg.2819).
- L-arabinose [extracellular space] + ATP [cytosol] + Water [cytosol] -> ADP [cytosol] + L-arabinose [cytosol] + proton [cytosol] + hydrogenphosphate [cytosol]. L-arabinose transport via ABC system (EC 3.6.3.17), no gene assigned.
- L-argininium(1+) [extracellular space] + proton [extracellular space] <-> L-argininium(1+) [cytosol] + proton [cytosol]. L-arganine reversible transport via proton symport, no gene assigned.
- L-asparagine [extracellular space] + proton [extracellular space] <-> L-asparagine [cytosol] + proton [cytosol]. L-asparagine reversible transport via proton symport, no gene assigned.
- L-aspartate(1-) [extracellular space] + ATP [cytosol] + Water [cytosol] -> ADP [cytosol] + L-aspartate(1-) [cytosol] + proton [cytosol] + hydrogenphosphate [cytosol]. L-aspartate transport via ABC system (EC 3.6.3.21), encoded by g.2925.peg.628 and unknown gene and g.2925.peg.912 and g.2925.peg.831.
- L-aspartate(1-) [extracellular space] + proton [extracellular space] -> L-aspartate(1-) [cytosol] + proton [cytosol]. L-aspartate transport in via proton symport, no gene assigned.
- L-aspartate(1-) [extracellular space] + 3 proton [extracellular space] -> L-aspartate(1-) [cytosol] + 3 proton [cytosol]. L-asparate transport via proton symport (3 H), encoded by g.2925.peg.1767 and g.2925.peg.1652.
- Cholate [extracellular space] + proton [extracellular space] <-> Cholate [cytosol] + proton [cytosol]. Bile acid transport, cholate, no gene assigned.
- 3alpha,12alpha-Dihydroxy-7-oxo-5beta-cholanate [extracellular space] + proton [extracellular space] <-> 3alpha,12alpha-Dihydroxy-7-oxo-5beta-cholanate [cytosol] + proton [cytosol]. Bile acid transport, 7-Dehydrocholate, no gene assigned.
- calcium(2+) [extracellular space] + proton [cytosol] -> calcium(2+) [cytosol] + proton [extracellular space]. Calcium transport via proton antiport, irreversible, encoded by unknown gene.
- ATP [cytosol] + Cob(I)alamin [extracellular space] + Water [cytosol] -> ADP [cytosol] + Cob(I)alamin [cytosol] + proton [cytosol] + hydrogenphosphate [cytosol]. Cob(1)alamin transport via ABC system (EC 3.6.3.33), encoded by g.2925.peg.2902 and g.2925.peg.859 and g.2925.peg.1839 and g.2925.peg.2962.
- ATP [cytosol] + Cob(II)alamin [extracellular space] + Water [cytosol] -> ADP [cytosol] + Cob(II)alamin [cytosol] + proton [cytosol] + hydrogenphosphate [cytosol]. Cob(II)alamin transport via ABC system, encoded by g.2925.peg.2902 and g.2925.peg.1839 and g.2925.peg.2962.
- ATP [cytosol] + Cadmium [cytosol] + Water [cytosol] -> ADP [cytosol] + Cadmium [extracellular space] + proton [cytosol] + hydrogenphosphate [cytosol]. cadmium transport out via ABC system (EC 3.6.3.3, 3.6.3.46), encoded by g.2925.peg.783 or g.2925.peg.2969.
- ATP [cytosol] + L-cysteinylglycine [extracellular space] + Water [cytosol] -> ADP [cytosol] + L-cysteinylglycine [cytosol] + proton [cytosol] + hydrogenphosphate [cytosol]. L-cysteinylglycine transport via ABC system, encoded by (g.2925.peg.698 or g.2925.peg.83) or g.2925.peg.307 or (g.2925.peg.542 or g.2925.peg.40) or g.2925.peg.3083 or (g.2925.peg.142 or g.2925.peg.1123 or g.2925.peg.410).
- Choline [extracellular space] + proton [extracellular space] <-> Choline [cytosol] + proton [cytosol]. choline transport via proton symport, reversible, encoded by g.2925.peg.881 or g.2925.peg.868.
- carbon dioxide [extracellular space] <-> carbon dioxide [cytosol]. CO2 Transporter via Diffusion, encoded by unknown gene.
- cytosine [extracellular space] + proton [extracellular space] -> cytosine [cytosol] + proton [cytosol]. cytosine transport in via proton symport, encoded by g.2925.peg.1785.
- L-cysteine [extracellular space] + proton [extracellular space] <-> L-cysteine [cytosol] + proton [cytosol]. L-cysteine reversible transport via proton symport, no gene assigned.
- Cytidine [extracellular space] + proton [extracellular space] <-> Cytidine [cytosol] + proton [cytosol]. Cytidine Transport in via Proton Symport, Reversible, encoded by g.2925.peg.419.
- ATP [cytosol] + Co2+ [extracellular space] + Water [cytosol] -> ADP [cytosol] + Co2+ [cytosol] + proton [cytosol] + hydrogenphosphate [cytosol]. Cobalt transport via ABC system, no gene assigned.
- 2-deoxyadenosine [extracellular space] + proton [extracellular space] <-> 2-deoxyadenosine [cytosol] + proton [cytosol]. deoxyadenosine transport in via proton symport reversible, encoded by unknown gene and g.2925.peg.419.
- meso-2,6-Diaminoheptanedioate [extracellular space] + ATP [cytosol] + Water [cytosol] -> meso-2,6-Diaminoheptanedioate [cytosol] + ADP [cytosol] + proton [cytosol] + hydrogenphosphate [cytosol]. M-diaminopimelic acid ABC transport, encoded by unknown gene.
- Deoxycytidine [extracellular space] + proton [extracellular space] <-> Deoxycytidine [cytosol] + proton [cytosol]. deoxycytidine transport in via proton symport reversible, encoded by g.2925.peg.419.
- Deoxyguanosine [extracellular space] + proton [extracellular space] -> Deoxyguanosine [cytosol] + proton [cytosol]. deoxyguanosine transport in via proton symport, encoded by g.2925.peg.419.
- Deoxyinosine [extracellular space] + proton [extracellular space] -> Deoxyinosine [cytosol] + proton [cytosol]. deoxyinosine transport in via proton symport, encoded by g.2925.peg.419.
- dopaminium(1+) [cytosol] + proton [cytosol] -> dopaminium(1+) [extracellular space] + proton [extracellular space]. Dopamine transport out via proton symport, no gene assigned.
- ATP [cytosol] + 2-deoxy-D-ribose [extracellular space] + Water [cytosol] -> ADP [cytosol] + 2-deoxy-D-ribose [cytosol] + proton [cytosol] + hydrogenphosphate [cytosol]. Deoxyribose transport via ABC system, encoded by (g.2925.peg.1300 or g.2925.peg.1715 or g.2925.peg.3315 or g.2925.peg.166 or g.2925.peg.213 or g.2925.peg.1600 or g.2925.peg.4) and g.2925.peg.3277 and (g.2925.peg.119 or g.2925.peg.1713 or g.2925.peg.3386 or g.2925.peg.1010) and g.2925.peg.3483.
- Deoxyuridine [extracellular space] + proton [extracellular space] -> Deoxyuridine [cytosol] + proton [cytosol]. deoxyuridine transport in via proton symport, encoded by g.2925.peg.419.
- ethanol [extracellular space] <-> ethanol [cytosol]. Ethanol Reversible Transport, no gene assigned.
- ATP [cytosol] + Fe2+ [extracellular space] + Water [cytosol] -> ADP [cytosol] + Fe2+ [cytosol] + proton [cytosol] + hydrogenphosphate [cytosol]. iron (II) transport via ABC system, encoded by g.2925.peg.2836.
- 2 Fe2+ + proton + Nicotinamide adenine dinucleotide <-> 2 Fe3+ + Nicotinamide adenine dinucleotide - reduced in the cytosol. Fe2 NAD oxidoreductase, encoded by g.2925.peg.2327.
- ATP [cytosol] + Fe3+ [extracellular space] + Water [cytosol] -> ADP [cytosol] + Fe3+ [cytosol] + proton [cytosol] + hydrogenphosphate [cytosol]. iron (III) transport via ABC system (EC 3.6.3.30), encoded by unknown gene.
- Folate [extracellular space] + proton [extracellular space] <-> Folate [cytosol] + proton [cytosol]. Folate transport via proton simport, encoded by unknown gene.
- Formate [extracellular space] + proton [extracellular space] <-> Formate [cytosol] + proton [cytosol]. formate transport in via proton symport, no gene assigned.
- D-Fructose [extracellular space] + Phosphoenolpyruvate [cytosol] -> D-Fructose 1-phosphate [cytosol] + pyruvate [cytosol]. D-fructose transport via PEP:Pyr PTS, encoded by unknown gene and (g.2925.peg.2076 or g.2925.peg.2795 or g.2925.peg.2988) and (g.2925.peg.2744 or g.2925.peg.2795) and (g.2925.peg.2988 or g.2925.peg.2795) and (g.2925.peg.2819 or g.2925.peg.2753).
- Fumarate [extracellular space] + proton [extracellular space] <-> Fumarate [cytosol] + proton [cytosol]. fumarate reversible transport via symport, encoded by g.2925.peg.2812 or g.2925.peg.1399 or g.2925.peg.504 or g.2925.peg.711 or g.2925.peg.686.
- galactitol [extracellular space] + Phosphoenolpyruvate [cytosol] -> Galactitol 1-phosphate [cytosol] + pyruvate [cytosol]. Galactitol transport via PEP:Pyr PTS, encoded by unknown genes and (g.2925.peg.2753 or g.2925.peg.2819) and unknown gene.
- ATP [cytosol] + D-Galactose [extracellular space] + Water [cytosol] -> ADP [cytosol] + D-Galactose [cytosol] + proton [cytosol] + hydrogenphosphate [cytosol]. D-galactose transport via ABC system (EC 3.6.3.17), no gene assigned.
- D-Glucosamine [extracellular space] + Phosphoenolpyruvate [cytosol] -> D-Glucosamine 6-phosphate [cytosol] + pyruvate [cytosol]. D-glucosamine transport via PEP:Pyr PTS, encoded by unknown gene and (g.2925.peg.2753 or g.2925.peg.2819).
- glycolaldehyde [extracellular space] <-> glycolaldehyde [cytosol]. Glycoaldehydye reversible transport, no gene assigned.
- ATP [cytosol] + D-glucose [extracellular space] + Water [cytosol] -> ADP [cytosol] + D-glucose [cytosol] + proton [cytosol] + hydrogenphosphate [cytosol]. D-glucose transport via ABC system (EC 3.6.3.17), no gene assigned.
- D-glucose [extracellular space] + Phosphoenolpyruvate [cytosol] -> D-Glucose 6-phosphate [cytosol] + pyruvate [cytosol]. D-glucose transport via PEP:Pyr PTS, encoded by (g.2925.peg.2631 and g.2925.peg.2486 and g.2925.peg.2486) or ((g.2925.peg.2819 or g.2925.peg.2753) and unknown gene and g.2925.peg.2631 and g.2925.peg.2486 and g.2925.peg.2486) or (g.2925.peg.1308 and g.2925.peg.1308).
- L-glutamine [extracellular space] + proton [extracellular space] <-> L-glutamine [cytosol] + proton [cytosol]. L-glutamine reversible transport via proton symport, no gene assigned.
- ATP [cytosol] + L-glutamate(1-) [extracellular space] + Water [cytosol] -> ADP [cytosol] + L-glutamate(1-) [cytosol] + proton [cytosol] + hydrogenphosphate [cytosol]. L-glutamate transport via ABC system (EC 3.6.3.21), encoded by g.2925.peg.831 and g.2925.peg.912 and g.2925.peg.628 and unknown gene.
- L-glutamate(1-) [extracellular space] + proton [extracellular space] <-> L-glutamate(1-) [cytosol] + proton [cytosol]. L-glutamate transport via proton symport, reversible, no gene assigned.
- ATP [cytosol] + Glycyl-L-asparagine [extracellular space] + Water [cytosol] -> ADP [cytosol] + Glycyl-L-asparagine [cytosol] + proton [cytosol] + hydrogenphosphate [cytosol]. Glycyl-L-asparagine transport via ABC system, encoded by (g.2925.peg.698 or g.2925.peg.83) or g.2925.peg.307 or (g.2925.peg.40 or g.2925.peg.542) or g.2925.peg.3083 or (g.2925.peg.142 or g.2925.peg.1123 or g.2925.peg.410).
- ATP [cytosol] + Glycyl-L-aspartate [extracellular space] + Water [cytosol] -> ADP [cytosol] + Glycyl-L-aspartate [cytosol] + proton [cytosol] + hydrogenphosphate [cytosol]. Glycyl-L-aspartate transport via ABC system, encoded by (g.2925.peg.83 or g.2925.peg.698) or g.2925.peg.307 or (g.2925.peg.40 or g.2925.peg.542) or g.2925.peg.3083 or (g.2925.peg.142 or g.2925.peg.410 or g.2925.peg.1123).
- ATP [cytosol] + Glycerol 3-phosphate [extracellular space] + Water [cytosol] -> ADP [cytosol] + Glycerol 3-phosphate [cytosol] + proton [cytosol] + hydrogenphosphate [cytosol]. sn-Glycerol 3-phosphate transport via ABC system (EC 3.6.3.20), encoded by (g.2925.peg.1020 or g.2925.peg.1879) or g.2925.peg.3370 or g.2925.peg.1478 or (g.2925.peg.1187 or g.2925.peg.1985).
- ATP [cytosol] + Gly-Cys [extracellular space] + Water [cytosol] -> ADP [cytosol] + Gly-Cys [cytosol] + proton [cytosol] + hydrogenphosphate [cytosol]. Gly-Cys ABC transporter, encoded by (g.2925.peg.83 or g.2925.peg.698) or g.2925.peg.307 or (g.2925.peg.40 or g.2925.peg.542) or g.2925.peg.3083 or (g.2925.peg.142 or g.2925.peg.410 or g.2925.peg.1123).
- Glycerol [cytosol] <-> Glycerol [extracellular space]. Glycerol Transport via Channel, encoded by g.2925.peg.87 or g.2925.peg.2112.
- ATP [cytosol] + Glycyl-L-glutamine [extracellular space] + Water [cytosol] -> ADP [cytosol] + Glycyl-L-glutamine [cytosol] + proton [cytosol] + hydrogenphosphate [cytosol]. Glycyl-L-glutamine transport via ABC system, encoded by (g.2925.peg.83 or g.2925.peg.698) or g.2925.peg.307 or (g.2925.peg.542 or g.2925.peg.40) or g.2925.peg.3083 or (g.2925.peg.1123 or g.2925.peg.410 or g.2925.peg.142).
- ATP [cytosol] + Glycyl-L-glutamate [extracellular space] + Water [cytosol] -> ADP [cytosol] + Glycyl-L-glutamate [cytosol] + proton [cytosol] + hydrogenphosphate [cytosol]. Glycyl-L-glutamate transport via ABC system, encoded by (g.2925.peg.698 or g.2925.peg.83) or g.2925.peg.307 or (g.2925.peg.40 or g.2925.peg.542) or g.2925.peg.3083 or (g.2925.peg.142 or g.2925.peg.410 or g.2925.peg.1123).
- Glycylleucine [extracellular space] + proton [extracellular space] -> Glycylleucine [cytosol] + proton [cytosol]. Transport of Glycylleucine by the Apical Pept1 Amino Acid Transporters, encoded by (g.2925.peg.83 or g.2925.peg.698) or g.2925.peg.307 or (g.2925.peg.542 or g.2925.peg.40) or g.2925.peg.3083 or (g.2925.peg.142 or g.2925.peg.1123 or g.2925.peg.410).
- ATP [cytosol] + Glycyl-L-methionine [extracellular space] + Water [cytosol] -> ADP [cytosol] + Glycyl-L-methionine [cytosol] + proton [cytosol] + hydrogenphosphate [cytosol]. Glycyl-L-methionine transport via ABC system, encoded by (g.2925.peg.83 or g.2925.peg.698) or g.2925.peg.307 or (g.2925.peg.40 or g.2925.peg.542) or g.2925.peg.3083 or (g.2925.peg.1123 or g.2925.peg.410 or g.2925.peg.142).
- ATP [cytosol] + Glycylphenylalanine [extracellular space] + Water [cytosol] -> ADP [cytosol] + Glycylphenylalanine [cytosol] + proton [cytosol] + hydrogenphosphate [cytosol]. Glycyl-L-phenylalanine transport via ABC system, encoded by (g.2925.peg.83 or g.2925.peg.698) or g.2925.peg.307 or (g.2925.peg.542 or g.2925.peg.40) or g.2925.peg.3083 or (g.2925.peg.142 or g.2925.peg.1123 or g.2925.peg.410).
- ATP [cytosol] + Glycylproline [extracellular space] + Water [cytosol] -> ADP [cytosol] + Glycylproline [cytosol] + proton [cytosol] + hydrogenphosphate [cytosol]. Glycyl-L-proline transport via ABC system, encoded by (g.2925.peg.698 or g.2925.peg.83) or g.2925.peg.307 or (g.2925.peg.40 or g.2925.peg.542) or g.2925.peg.3083 or (g.2925.peg.410 or g.2925.peg.1123 or g.2925.peg.142).